KBase model GCF_000196035.1: One carbon pool by folate
Organism: Listeria monocytogenes EGD-e
8 reactions and 5 genes.
The model file names no subsystems; reactions are grouped by the subsystem or pathway that their identifiers have in BiGG, VMH, KEGG or MetaCyc, so a group may be only a fragment of its pathway.

- NADP + 5-Methyltetrahydrofolate <=> NADPH + H+ + 5-10-Methylenetetrahydrofolate in the cytosol. 5-methyltetrahydrofolate:NADP+ oxidoreductase (EC 1.5.1.20), encoded by lmo1678.
- NADP + 5-10-Methylenetetrahydrofolate <=> NADPH + 5-10-Methenyltetrahydrofolate in the cytosol. 5,10-methylenetetrahydrofolate:NADP+ oxidoreductase (EC 1.5.1.5), encoded by folD [lmo1360].
- H2O + 5-10-Methenyltetrahydrofolate <=> H+ + 10-Formyltetrahydrofolate in the cytosol. 5,10-Methenyltetrahydrofolate 5-hydrolase(decyclizing) (EC 3.5.4.9), encoded by lmo1877 or folD [lmo1360].
- ATP + Formate + Tetrahydrofolate <=> ADP + Phosphate + 10-Formyltetrahydrofolate in the cytosol. Formate:tetrahydrofolate ligase (ADP-forming) (EC 6.3.4.3), encoded by lmo1877.
- NAD + 5-Methyltetrahydrofolate <=> NADH + H+ + 5-10-Methylenetetrahydrofolate in the cytosol. 5-methyltetrahydrofolate:NAD+ oxidoreductase (EC 1.5.1.20), encoded by lmo1678.
- ATP + 5-Formyltetrahydrofolate => ADP + Phosphate + 5-10-Methenyltetrahydrofolate in the cytosol. 5-Formyltetrahydrofolate cyclo-ligase (ADP-forming) (EC 6.3.3.2), encoded by lmo1336.
- NADP + Tetrahydrofolate <=> NADPH + H+ + Dihydrofolate in the cytosol. 5,6,7,8-Tetrahydrofolate:NADP+ oxidoreductase (EC 1.5.1.3), encoded by lmo1873.
- NADP + Dihydrofolate <=> NADPH + H+ + Folate in the cytosol. Dihydrofolate:NADP+ oxidoreductase (EC 1.5.1.3), encoded by lmo1873.

Genes: lmo1678, folD, lmo1877, lmo1336, lmo1873